Purine metabolism in Mycoplasma pneumoniae (strain ATCC 29342 / M129)
Subsystem of Path2Models BMID000000140625, a genome-scale metabolic model of Mycoplasma pneumoniae (strain ATCC 29342 / M129). It holds 48 reactions and 39 genes.
The model assigns no subsystems; reactions are grouped by the KEGG pathway of their KEGG reaction, so a group may be only a fragment of its pathway. Arrows are two-way because the pipeline did not curate directions.

reaction | equation | compartment | EC | gene rule | PMID
MNXR4545_i: ATP:pyruvate 2-O-phosphotransferase | pyruvate + ATP <=> H(+) + ADP + phosphoenolpyruvate | intracellular | 2.7.1.40 | MPN303 or MetaCyc_GJ6Z_310_MONOMER | -
MNXR59149_i: GTP:pyruvate 2-O-phosphotransferase | H(+) + pyruvate + GTP <=> H(+) + GDP(2-) + phosphoenolpyruvate | intracellular | 2.7.1.40 | MPN303 | -
MNXR55888_i: 2'-Deoxyguanosine 5'-diphosphate:oxidized-thioredoxin 2'-oxidoreductase | thioredoxin + GDP(2-) <=> thioredoxin disulfide + H2O + dGDP | intracellular | 1.17.4.1 | MPN322 or MPN324 | -
MNXR55214_i: ATP:dGMP phosphotransferase | dGDP + ADP <=> ATP + dGMP(2-) | intracellular | 2.7.4.12, 2.7.4.8 | MPN246 | -
MNXR1527_i: ATP:deoxyguanosine 5'-phosphotransferase | H(+) + dGMP(2-) + ADP <=> ATP + 2'-deoxyguanosine | intracellular | 2.7.1.113, 2.7.1.74 | MetaCyc_GJ6Z_407_MONOMER | -
MNXR4525_i: Deoxyguanosine:orthophosphate ribosyltransferase | guanine + 2-deoxy-alpha-D-ribose 1-phosphate(2-) <=> 2'-deoxyguanosine + phosphate | intracellular | 2.4.2.1, 2.4.2.4 | MPN062 or MetaCyc_GJ6Z_64_MONOMER | -
MNXR59293_i: dGTP:pyruvate 2-O-phosphotransferase | pyruvate + dGTP(3-) <=> H(+) + dGDP + phosphoenolpyruvate | intracellular | 2.7.1.40 | MPN303 | -
MNXR55762_i: ATP:dGDP phosphotransferase | H(+) + ATP + dGDP <=> dGTP(3-) + ADP | intracellular | 2.7.4.6 | MPN303 | -
MNXR14583_i: Deoxyguanosine 5'-triphosphate:DNA deoxynucleotidyltransferase (DNA-directed) | diphosphate(3-) + DNA <=> dGTP(3-) + DNA | intracellular | 2.7.7.7 | MPN001 or MPN007 or MPN034 or MPN378 or MPN379 or MPN450 or MPN618 | -
MNXR14582_i: Deoxyadenosine 5'-triphosphate:DNA deoxynucleotidyltransferase (DNA-directed) | diphosphate(3-) + DNA <=> dATP + DNA | intracellular | 2.7.7.7 | MPN001 or MPN007 or MPN034 or MPN378 or MPN379 or MPN450 or MPN618 | -
MNXR59224_i: dATP:pyruvate 2-O-phosphotransferase | pyruvate + dATP <=> H(+) + dADP + phosphoenolpyruvate | intracellular | 2.7.1.40 | MPN303 | -
MNXR55886_i: 2'-Deoxyadenosine 5'-diphosphate:oxidized-thioredoxin 2'-oxidoreductase | thioredoxin + ADP <=> thioredoxin disulfide + H2O + dADP | intracellular | 1.17.4.1 | MPN322 or MPN324 or MetaCyc_GJ6Z_339_MONOMER or MetaCyc_GJ6Z_341_MONOMER | -
MNXR55198_i: ATP:dAMP phosphotransferase | dADP + ADP <=> ATP + dAMP | intracellular | 2.7.4.11, 2.7.4.3 | MPN185 | -
MNXR1405_i: ATP:deoxyadenosine 5'-phosphotransferase | H(+) + dAMP + ADP <=> ATP + 2'-deoxyadenosine | intracellular | 2.7.1.74, 2.7.1.76 | MetaCyc_GJ6Z_407_MONOMER | -
MNXR4523_i: Deoxyadenosine:orthophosphate ribosyltransferase | adenine + 2-deoxy-alpha-D-ribose 1-phosphate(2-) <=> 2'-deoxyadenosine + phosphate | intracellular | 2.4.2.1, 2.4.2.4 | MPN062 | -
MNXR1403_i: Deoxyadenosine aminohydrolase | H(+) + H2O + 2'-deoxyadenosine <=> NH4(+) + 2'-deoxyinosine | intracellular | 3.5.4.17, 3.5.4.4 | - | -
MNXR4527_i: Deoxyinosine:orthophosphate ribosyltransferase | hypoxanthine + 2-deoxy-alpha-D-ribose 1-phosphate(2-) <=> phosphate + 2'-deoxyinosine | intracellular | 2.4.2.1, 2.4.2.4 | MPN062 or MetaCyc_GJ6Z_64_MONOMER | -
MNXR1064_i: ATP:carbamate phosphotransferase | 2 H(+) + carbamoyl phosphate(2-) + ADP <=> CO(2) + NH4(+) + ATP | intracellular | 2.7.2.2 | MPN307 or MetaCyc_GJ6Z_323_MONOMER | -
MNXR466_i: Adenosine aminohydrolase | H(+) + H2O + adenosine <=> NH4(+) + inosine | intracellular | 3.5.4.4 | - | -
MNXR4526_i: inosine:phosphate alpha-D-ribosyltransferase | hypoxanthine + alpha-D-ribose 1-phosphate(2-) <=> inosine + phosphate | intracellular | 2.4.2.1, 2.4.2.15, 2.4.2.44 | MPN062 or MetaCyc_GJ6Z_64_MONOMER | -
MNXR55765_i: ATP:dADP phosphotransferase | ATP + dADP <=> dATP + ADP | intracellular | 2.7.4.6 | MPN303 | -
MNXR55568_i: ATP:GMP phosphotransferase | H(+) + GMP(3-) + ATP <=> GDP(2-) + ADP | intracellular | 2.7.4.8 | MPN246 or MetaCyc_GJ6Z_253_MONOMER | -
MNXR55757_i: ATP:GDP phosphotransferase | H(+) + GTP + ADP <=> ATP + GDP(2-) | intracellular | 2.7.4.6, 2.7.4.8 | MPN303 | -
MNXR55786_i: GTP phosphohydrolase | H(+) + H2O + GTP <=> H(+) + GDP(2-) + phosphate | intracellular | 3.6.1.15, 3.6.1.3, 3.6.1.5, 3.6.5.-, 3.6.5.1, 3.6.5.2, 3.6.5.3, 3.6.5.4, 3.6.5.5, 3.6.5.6, 3.6.5.n1 | MetaCyc_GJ6Z_711_MONOMER or MetaCyc_GJ6Z_609_MONOMER | -
MNXR54990_i: IMP:L-aspartate ligase (GDP-forming) | H(+) + IMP(2-) + L-aspartate(1-) + GTP <=> 2 H(+) + GDP(2-) + N(6)-(1,2-dicarboxylatoethyl)-AMP(4-) + phosphate | intracellular | 6.3.4.4 | - | -
MNXR514_i: N6-(1,2-dicarboxyethyl)AMP AMP-lyase (fumarate-forming) | AMP + fumarate(2-) <=> N(6)-(1,2-dicarboxylatoethyl)-AMP(4-) | intracellular | 4.3.2.2 | - | -
MNXR55843_i: guanosine-3',5'-bis(diphosphate) 3'-diphosphohydrolase | H(+) + guanosine 3',5'-bis(diphosphate) + H2O <=> diphosphate(3-) + GDP(2-) | intracellular | 3.1.7.2 | MetaCyc_GJ6Z_420_MONOMER | -
MNXR59150_i: ATP:polynucleotide adenylyltransferase | ATP + A 3'-phosphopolynucleotide <=> diphosphate(3-) + A 3'-phosphopolynucleotide | intracellular | 2.7.7.19, 2.7.7.48, 2.7.7.6 | MPN024 or MPN191 or MPN515 or MPN516 | -
MNXR59156_i: GTP:RNA guanylyltransferase (DNA-directed) | A 3'-phosphopolynucleotide + GTP <=> diphosphate(3-) + A 3'-phosphopolynucleotide | intracellular | 2.7.7.48, 2.7.7.6 | MPN024 or MPN191 or MPN515 or MPN516 | -
MNXR54984_i: AMP:diphosphate phospho-D-ribosyltransferase | adenine + 5-phosphoribosyl diphosphate <=> diphosphate(3-) + AMP | intracellular | 2.4.2.7, 2.4.2.8 | MPN395 or MetaCyc_GJ6Z_418_MONOMER | -
MNXR55640_i: IMP:diphosphate phospho-D-ribosyltransferase | hypoxanthine + 5-phosphoribosyl diphosphate <=> diphosphate(3-) + IMP(2-) | intracellular | 2.4.2.8 | MPN672 or MetaCyc_GJ6Z_718_MONOMER | -
MNXR56494_i: 5'-Inosinate phosphoribohydrolase | hypoxanthine + D-ribose 5-phosphate <=> IMP(2-) + H2O | intracellular | 3.2.2.12 | MPN672 | -
MNXR56050_i: XMP:pyrophosphate phosphoribosyltransferase | 9H-xanthine + 5-phosphoribosyl diphosphate <=> diphosphate(3-) + 5'-xanthylate(2-) | intracellular | 2.4.2.22, 2.4.2.8 | MPN672 | -
MNXR55611_i: GMP:diphosphate 5-phospho-alpha-D-ribosyltransferase | guanine + 5-phosphoribosyl diphosphate <=> diphosphate(3-) + GMP(3-) | intracellular | 2.4.2.22, 2.4.2.7, 2.4.2.8 | MPN672 or MPN395 or MetaCyc_GJ6Z_718_MONOMER | -
MNXR54985_i: 1-(5'-Phosphoribosyl)-5-amino-4-imidazolecarboxamide:pyrophosphate phosphoribosyltransferase | 5-phosphoribosyl diphosphate + 5-amino-4-imidazolecarboxyamide <=> diphosphate(3-) + 5-amino-1-(5-phospho-D-ribosyl)imidazole-4-carboxamide(2-) | intracellular | 2.4.2.7 | MPN395 | -
MNXR55861_i: ATP:D-ribose-5-phosphate diphosphotransferase | H(+) + AMP + 5-phosphoribosyl diphosphate <=> ATP + D-ribose 5-phosphate | intracellular | 2.7.6.1 | MPN073 or MetaCyc_GJ6Z_75_MONOMER | -
MNXR479_i: ATP:AMP phosphotransferase | AMP + ATP <=> 2 ADP | intracellular | 2.7.4.3 | MPN185 or MetaCyc_GJ6Z_192_MONOMER | -
MNXR4522_i: Adenosine:phosphate alpha-D-ribosyltransferase | adenosine + phosphate <=> adenine + alpha-D-ribose 1-phosphate(2-) | intracellular | 2.4.2.1, 2.4.2.28 | MPN062 or MetaCyc_GJ6Z_64_MONOMER | -
MNXR56080_i: Adenosine ribohydrolase | H2O + adenosine <=> adenine + beta-D-ribose | intracellular | 3.2.2.1, 3.2.2.7, 3.2.2.8 | MPN062 | -
MNXR4528_i: Xanthosine:orthophosphate ribosyltransferase | 9H-xanthine + alpha-D-ribose 1-phosphate(2-) <=> xanthosine + phosphate | intracellular | 2.4.2.-, 2.4.2.1 | MPN062 or MetaCyc_GJ6Z_64_MONOMER | -
MNXR4524_i: guanosine:phosphate alpha-D-ribosyltransferase | guanine + alpha-D-ribose 1-phosphate(2-) <=> guanosine + phosphate | intracellular | 2.4.2.1, 2.4.2.15 | MPN062 or MetaCyc_GJ6Z_64_MONOMER | -
MNXR883_i: ATP:ADP phosphatransferase | ATP + ADP <=> ATP + ADP | intracellular | 2.4.2.12, 2.7.4.6, 3.6.4.10 | MPN303 | -
MNXR892_i: ATP phosphohydrolase | H2O + ATP <=> H(+) + ADP + phosphate | intracellular | 3.6.3.6 | MetaCyc_GJ6Z_216_MONOMER or MetaCyc_GJ6Z_723_MONOMER or MetaCyc_GJ6Z_357_MONOMER or MetaCyc_GJ6Z_358_MONOMER | -
MNXR2551_i: 10-Formyltetrahydrofolate:5'-phosphoribosylglycinamide formyltransferase | H(+) + N(2)-formyl-N(1)-(5-phospho-D-ribosyl)glycinamide(2-) + (6S)-5,6,7,8-tetrahydrofolate <=> 10-formyltetrahydrofolate(2-) + N(1)-(5-phospho-D-ribosyl)glycinamide(1-) | intracellular | 2.1.2.2 | - | -
MNXR4001_i: Carbamoyl-phosphate:oxamate carbamoyltransferase | oxalurate + phosphate <=> carbamoyl phosphate(2-) + oxamate | intracellular | 2.1.3.5 | - | -
MNXR6856_i: (S)-Ureidoglycolate:NADP+ oxidoreductase | H(+) + oxalurate + NADPH <=> (-)-ureidoglycolate + NADP(+) | intracellular | 1.1.1.154 | - | -
MNXR55609_i: guanosine 3'-diphosphate 5'-triphosphate 5'-phosphohydrolase | 2 H(+) + guanosine 3',5'-bis(diphosphate) + phosphate <=> H(+) + guanosine 3'-diphosphate 5'-triphosphate + H2O | intracellular | 3.6.1.11, 3.6.1.40 | - | -
MNXR55610_i: ATP:GTP 3'-diphosphotransferase | H(+) + AMP + guanosine 3'-diphosphate 5'-triphosphate <=> ATP + GTP | intracellular | 2.7.6.5 | MetaCyc_GJ6Z_420_MONOMER | -

Genes: MPN303, MetaCyc_GJ6Z_310_MONOMER, MPN073, MetaCyc_GJ6Z_75_MONOMER, MPN322, MPN324, MPN024, MPN191, MPN515, MPN516, MPN001, MPN007, MPN034, MPN378, MPN379, MPN450, MPN618, MetaCyc_GJ6Z_339_MONOMER, MetaCyc_GJ6Z_341_MONOMER, MPN185, MetaCyc_GJ6Z_192_MONOMER, MPN395, MetaCyc_GJ6Z_418_MONOMER, MPN062, MetaCyc_GJ6Z_64_MONOMER, MPN672, MetaCyc_GJ6Z_718_MONOMER, MPN246, MetaCyc_GJ6Z_253_MONOMER, MPN307, MetaCyc_GJ6Z_323_MONOMER, MetaCyc_GJ6Z_216_MONOMER, MetaCyc_GJ6Z_723_MONOMER, MetaCyc_GJ6Z_357_MONOMER, MetaCyc_GJ6Z_358_MONOMER, MetaCyc_GJ6Z_711_MONOMER, MetaCyc_GJ6Z_609_MONOMER, MetaCyc_GJ6Z_407_MONOMER, MetaCyc_GJ6Z_420_MONOMER